Cardiolipin Biosynthesis CL(12:0/i-17:0/19:0/i-24:0) (PW270619)

Organism: Mus musculus
Category: Metabolic
Propagated by homology from PW196124

Summary
Cardiolipin (CL) is an important component of the inner mitochondrial membrane where it constitutes about 20% of the total lipid composition. It is essential for the optimal function of numerous enzymes that are involved in mitochondrial energy metabolism (Wikipedia). Cardiolipin biosynthesis occurs mainly in the mitochondria, but there also exists an alternative synthesis route for CDP-diacylglycerol that takes place in the endoplasmic reticulum. This second route may supplement this pathway. All membrane-localized enzymes are coloured dark green in the image. First, dihydroxyacetone phosphate (or glycerone phosphate) from glycolysis is used by the cytosolic enzyme glycerol-3-phosphate dehydrogenase [NAD(+)] to synthesize sn-glycerol 3-phosphate. Second, the mitochondrial outer membrane enzyme glycerol-3-phosphate acyltransferase esterifies an acyl-group to the sn-1 position of sn-glycerol 3-phosphate to form 1-acyl-sn-glycerol 3-phosphate (lysophosphatidic acid or LPA). Third, the enzyme 1-acyl-sn-glycerol-3-phosphate acyltransferase converts LPA into phosphatidic acid (PA or 1,2-diacyl-sn-glycerol 3-phosphate) by esterifying an acyl-group to the sn-2 position of the glycerol backbone. PA is then transferred to the inner mitochondrial membrane to continue cardiolipin synthesis. Fourth, magnesium-dependent phosphatidate cytidylyltransferase catalyzes the conversion of PA into CDP-diacylglycerol. Fifth, CDP-diacylglycerol--glycerol-3-phosphate 3-phosphatidyltransferase synthesizes phosphatidylglycerophosphate (PGP). Sixth, phosphatidylglycerophosphatase and protein-tyrosine phosphatase dephosphorylates PGP to form phosphatidylglycerol (PG). Last, cardiolipin synthase catalyzes the synthesis of cardiolipin by transferring a phosphatidyl group from a second CDP-diacylglycerol to PG. It requires a divalent metal cation cofactor.